iCyc792 (Fxe/biomodels): Nitrogen metabolism
Organism: an organism or community that the file does not name
3 reactions and 5 genes.
The model file names no subsystems; reactions are grouped by the subsystem or pathway that their identifiers have in BiGG, VMH, KEGG or MetaCyc, so a group may be only a fragment of its pathway.

1. Nitrite:ferredoxin oxidoreductase, EC 1.7.7.2
   2 H+ + 2 Reduced ferredoxin + Nitrate => H2O + 2 Oxidized ferredoxin + Nitrite  (cytosol)
   Genes: PCC7424_3462

2. Ammonia:ferredoxin oxidoreductase, EC 1.7.7.1
   8 H+ + 6 Reduced ferredoxin + Nitrite => 2 H2O + NH3 + 6 Oxidized ferredoxin  (cytosol)
   Genes: PCC7424_1683

3. reduced ferredoxin:dinitrogen oxidoreductase (ATP-hydrolysing), EC 1.18.6.1
   16 H2O + 16 ATP + 8 Reduced ferredoxin + N2 => 2 NH3 + 6 H+ + 16 ADP + 16 Phosphate + 8 Oxidized ferredoxin + H2  (cytosol)
   Genes: PCC7424_2118 and PCC7424_2120 and PCC7424_2119

Genes: PCC7424_1683, PCC7424_3462, PCC7424_2118, PCC7424_2120, PCC7424_2119